Pentose and glucuronate interconversions in Plasmodium falciparum (isolate HB3)
Subsystem of Path2Models BMID000000141246, a genome-scale metabolic model of Plasmodium falciparum (isolate HB3). It holds 1 reaction and 1 gene.
The model assigns no subsystems; reactions are grouped by the KEGG pathway of their KEGG reaction, so a group may be only a fragment of its pathway. Arrows are two-way because the pipeline did not curate directions.

- D-xylulose 5-phosphate(2-) ⇌ D-ribulose 5-phosphate(2-) in the intracellular. D-Ribulose-5-phosphate 3-epimerase (EC 5.1.3.1), encoded by PFHG_01588. KEGG R01529.